Path2Models BMID000000141584: genome-scale metabolic model of Bacillus thuringiensis subsp. finitimus (strain YBT-020)
Generated automatically from KEGG and MetaCyc with the SuBliMinaL Toolbox for the Path2Models project (PMID 24180668). The file also holds 988 placeholder transport steps without genes, one for each metabolite, which are not listed.

The model has 1020 reactions, 1918 metabolites and 743 genes. Metabolites by compartment: intracellular 943, extracellular 942, biomass 33.
The model assigns no subsystems; reactions are grouped by the KEGG pathway of their KEGG reaction, so a group may be only a fragment of its pathway. Arrows are two-way because the pipeline did not curate directions.

Subsystems (reactions, genes):
- Purine metabolism: 82, 67
- Pyrimidine metabolism: 69, 59
- Cysteine and methionine metabolism: 47, 51
- Arginine and proline metabolism: 46, 50
- Fatty acid biosynthesis: 43, 24
- Glycolysis / Gluconeogenesis: 42, 64
- Pyruvate metabolism: 37, 65
- Amino sugar and nucleotide sugar metabolism: 35, 37
- Alanine, aspartate and glutamate metabolism: 31, 36
- Phenylalanine, tyrosine and tryptophan biosynthesis: 30, 21
- Carbon fixation pathways in prokaryotes: 28, 57
- Pentose phosphate pathway: 27, 29
- Glycine, serine and threonine metabolism: 27, 46
- Folate biosynthesis: 27, 24
- Citrate cycle (TCA cycle): 26, 38
- Aminoacyl-tRNA biosynthesis: 26, 34
- Glyoxylate and dicarboxylate metabolism: 25, 30
- Methane metabolism: 24, 46
- Valine, leucine and isoleucine biosynthesis: 24, 19
- Glycerophospholipid metabolism: 24, 24
- Valine, leucine and isoleucine degradation: 23, 27
- Reactions with no subsystem: 23, 54
- Propanoate metabolism: 22, 27
- Butanoate metabolism: 22, 37
- One carbon pool by folate: 22, 14
- Starch and sucrose metabolism: 21, 21
- Fatty acid degradation: 19, 12
- Tryptophan metabolism: 19, 19
- Nitrogen metabolism: 19, 21
- Pantothenate and CoA biosynthesis: 19, 26
- Porphyrin and chlorophyll metabolism: 19, 21
- Carbon fixation in photosynthetic organisms: 18, 22
- Terpenoid backbone biosynthesis: 17, 15
- Tyrosine metabolism: 17, 12
- Lysine biosynthesis: 17, 22
- Biotin metabolism: 17, 18
- Fructose and mannose metabolism: 16, 14
- Ubiquinone and other terpenoid-quinone biosynthesis: 16, 16
- Histidine metabolism: 16, 18
- Nicotinate and nicotinamide metabolism: 16, 12
- Galactose metabolism: 15, 16
- Fatty acid elongation: 14, 7
- Peptidoglycan biosynthesis: 14, 19
- Thiamine metabolism: 13, 14
- Phenylalanine metabolism: 12, 14
- Selenocompound metabolism: 12, 15
- Sulfur metabolism: 10, 10
- Inositol phosphate metabolism: 9, 6
- Glutathione metabolism: 9, 9
- Glycerolipid metabolism: 9, 10
- Riboflavin metabolism: 9, 5
- Vitamin B6 metabolism: 9, 5
- D-Glutamine and D-glutamate metabolism: 7, 10
- beta-Alanine metabolism: 7, 6
- Streptomycin biosynthesis: 7, 8
- Biosynthesis of unsaturated fatty acids: 6, 13
- Lysine degradation: 6, 10
- Benzoate degradation: 6, 9
- C5-Branched dibasic acid metabolism: 6, 13
- Aminobenzoate degradation: 5, 7
- Pentose and glucuronate interconversions: 4, 6
- Cyanoamino acid metabolism: 4, 9
- Taurine and hypotaurine metabolism: 4, 7
- Phosphonate and phosphinate metabolism: 4, 6
- D-Alanine metabolism: 4, 10
- Polyketide sugar unit biosynthesis: 4, 4
- Lipoic acid metabolism: 4, 3
- Synthesis and degradation of ketone bodies: 3, 5
- Biosynthesis of siderophore group nonribosomal peptides: 3, 4
- Glucosinolate biosynthesis: 3, 3
- Isoquinoline alkaloid biosynthesis: 3, 5
- Styrene degradation: 3, 3
- D-Arginine and D-ornithine metabolism: 3, 2
- Chloroalkane and chloroalkene degradation: 3, 5
- Nitrotoluene degradation: 3, 1
- Penicillin and cephalosporin biosynthesis: 2, 2
- Novobiocin biosynthesis: 2, 4
- Tropane, piperidine and pyridine alkaloid biosynthesis: 2, 3
- Dioxin degradation: 2, 2
- Xylene degradation: 2, 2
- Arachidonic acid metabolism: 2, 1
- Naphthalene degradation: 2, 3
- Sesquiterpenoid and triterpenoid biosynthesis: 2, 1
- Primary bile acid biosynthesis: 2, 1
- Ether lipid metabolism: 2, 1
- Retinol metabolism: 2, 2
- Ascorbate and aldarate metabolism: 1, 2
- Caprolactam degradation: 1, 1
- Benzoxazinoid biosynthesis: 1, 1
- Butirosin and neomycin biosynthesis: 1, 2
- Biosynthesis of vancomycin group antibiotics: 1, 1
- Tetracycline biosynthesis: 1, 6
- Aflatoxin biosynthesis: 1, 6
- Chlorocyclohexane and chlorobenzene degradation: 1, 2
- Zeatin biosynthesis: 1, 1
- N-Glycan biosynthesis: 1, 1
- Biosynthesis of ansamycins: 1, 2
- Geraniol degradation: 1, 1

Biomass reaction BIOMASS_REACTION: glycine + L-tyrosine zwitterion + L-aspartate(1-) + L-lysinium(1+) + L-threonine zwitterion + L-isoleucine zwitterion + L-leucine zwitterion + L-valine zwitterion + L-argininium(1+) + L-asparagine zwitterion + glutamate(1-) + L-glutamine zwitterion + L-proline + L-histidine zwitterion + L-alanine zwitterion + L-serine + L-cysteine zwitterion + L-methionine zwitterion + L-phenylalanine + L-tryptophan zwitterion + AMP + GMP(3-) + CMP + UMP(2-) + dAMP + dGMP(2-) + dCMP(2-) + dTMP + glycogen + ATP => ADP + phosphate + biomass